D-Alanine metabolism in Bacillus subtilis subsp. subtilis 6051-HGW
Subsystem of Path2Models BMID000000142249, a genome-scale metabolic model of Bacillus subtilis subsp. subtilis 6051-HGW. It holds 4 reactions and 6 genes.
The model assigns no subsystems; reactions are grouped by the KEGG pathway of their KEGG reaction, so a group may be only a fragment of its pathway. Arrows are two-way because the pipeline did not curate directions.

1. D-alanine:D-alanine ligase (ADP-forming), EC 6.3.2.4
   H(+) + D-alanyl-D-alanine + ADP + phosphate <=> 2 D-alanine zwitterion + ATP  (intracellular)
   Genes: BSU6051_04560

2. D-Alanine:2-oxoglutarate aminotransferase, EC 2.6.1.21
   pyruvate + D-glutamate <=> D-alanine zwitterion + 2-oxoglutarate  (intracellular)
   Genes: BSU6051_09670

3. alanine racemase, EC 5.1.1.1
   D-alanine zwitterion <=> L-alanine zwitterion  (intracellular)
   Genes: BSU6051_04640 or BSU6051_17640

4. D-Alanine:poly(ribitol phosphate) ligase (AMP-forming), EC 6.1.1.13
   H(+) + diphosphate(3-) + AMP + O-D-alanyl-poly(ribitol phosphate) <=> D-alanine zwitterion + poly(ribitol phosphate) + ATP  (intracellular)
   Genes: BSU6051_38500 or BSU6051_38520